coculture (iGEM-IISERP/Dry-Lab-2021): Murein Biosynthesis
Organism: Escherichia coli str. K-12 substr. MG1655
15 reactions and 19 genes.

- 2 Undecaprenyl-diphospho-N-acetylmuramoyl-(N-acetylglucosamine)-L-ala-D-glu-meso-2,6-diaminopimeloyl-D-ala-D-ala [cytosol] => 2 H+ [cytosol] + Two linked disacharide pentapeptide murein units (uncrosslinked, middle of chain) [periplasm] + 2 Undecaprenyl diphosphate [cytosol]. Murein polymerizing transglycosylase, encoded by (murJ and ftsW and mtgA) or (mrcA and murJ and ftsW) or (pbpC and murJ and ftsW) or (mrcB and murJ and ftsW).
- Two linked disacharide pentapeptide murein units (uncrosslinked, middle of chain) [periplasm] + Undecaprenyl-diphospho-N-acetylmuramoyl-(N-acetylglucosamine)-L-ala-D-glu-meso-2,6-diaminopimeloyl-D-ala-D-ala [cytosol] => H+ [cytosol] + Undecaprenyl diphosphate [cytosol] + Three linked disacharide pentapeptide murein units (uncrosslinked, middle of chain) [periplasm]. Murein polymerizing transglycosylase 2 (three linked units), encoded by (mrcB and murJ and ftsW) or (murJ and ftsW and mtgA) or (mrcA and murJ and ftsW) or (pbpC and murJ and ftsW).
- Three linked disacharide pentapeptide murein units (uncrosslinked, middle of chain) => Three disacharide linked murein units (pentapeptide crosslinked tetrapeptide (A2pm->D-ala) tetrapeptide corsslinked tetrapeptide (A2pm->D-ala)) (middle of chain) + 2 D-Alanine in the periplasm. Murein crosslinking transpeptidase 1A:(A2pm->D-ala) (periplasm), encoded by (mrdA and ftsI and mrcA) or (mrdA and ftsI and mrcB).
- H2O + Three disacharide linked murein units (pentapeptide crosslinked tetrapeptide (A2pm->D-ala) tetrapeptide corsslinked tetrapeptide (A2pm->D-ala)) (middle of chain) => D-Alanine + Three disacharide linked murein units (tetrapeptide crosslinked tetrapeptide (A2pm->D-ala) & tetrapeptide corsslinked tetrapeptide (A2pm->D-ala)) (middle of chain) in the periplasm. Murein D,D-carboxypeptidase (murein5px4px4p) (periplasm), encoded by dacA or dacB or dacC or dacD or yfeW or ampH.
- Two linked disacharide pentapeptide murein units (uncrosslinked, middle of chain) => Two disacharide linked murein units, pentapeptide crosslinked tetrapeptide (A2pm->D-ala) (middle of chain) + D-Alanine in the periplasm. Murein crosslinking transpeptidase 1A:(A2pm->D-ala) (periplasm), encoded by (mrdA and ftsI and mrcA) or (mrdA and ftsI and mrcB).
- H2O + Two disacharide linked murein units, pentapeptide crosslinked tetrapeptide (A2pm->D-ala) (middle of chain) => Two disacharide linked murein units, tetrapeptide corsslinked tetrapeptide (A2pm->D-ala) (middle of chain) + D-Alanine in the periplasm. Murein D,D-carboxypeptidase (murein5px4p) (periplasm), encoded by dacA or dacB or dacC or dacD or ampH or yfeW.
- H2O + Two disacharide linked murein units, pentapeptide crosslinked tetrapeptide (A2pm->D-ala) (middle of chain) => Two disacharide linked murein units, tripeptide crosslinked tetrapeptide (A2pm->D-ala) (middle of chain) + D-Alanyl-D-alanine in the periplasm. Murein L,D-carboxypeptidase (murein5px4p) (periplasm), encoded by ldtD or ldtA or ldtC or ldtE or ldtB.
- Two linked disacharide pentapeptide murein units (uncrosslinked, middle of chain) => D-Alanyl-D-alanine + Two disacharide linked murein units, pentapeptide corsslinked tripeptide (A2pm->A2pm) (middle of chain) in the periplasm. Murein crosslinking transpeptidase 1B:(A2pm->A2pm) (periplasm), encoded by ldtE or ldtD.
- H2O + Two disacharide linked murein units, pentapeptide corsslinked tripeptide (A2pm->A2pm) (middle of chain) => D-Alanyl-D-alanine + Two disacharide linked murein units, tripeptide crosslinked tripeptide (A2pm->A2pm) (middle of chain) in the periplasm. Murein L,D-carboxypeptidase (murein5px3p) (periplasm), encoded by ldtD or ldtA or ldtC or ldtE or ldtB.
- Two linked disacharide pentapeptide murein units (uncrosslinked, middle of chain) + H2O => Two linked disacharide pentapeptide and tetrapeptide murein units (uncrosslinked, middle of chain) + D-Alanine in the periplasm. Murein D,D-carboxypeptidase (murein5p5p) (periplasm), encoded by dacA or dacB or dacC or dacD or yfeW or ampH.
- H2O + Two linked disacharide pentapeptide and tetrapeptide murein units (uncrosslinked, middle of chain) => Two linked disacharide tetrapeptide murein units (uncrosslinked, middle of chain) + D-Alanine in the periplasm. Murein D,D-carboxypeptidase (murein5p4p) (periplasm), encoded by dacA or dacB or dacC or dacD or yfeW or ampH.
- H2O + Two linked disacharide tetrapeptide murein units (uncrosslinked, middle of chain) => D-Alanine + Two linked disacharide tetrapeptide and tripeptide murein units (uncrosslinked, middle of chain) in the periplasm. Murein L,D-carboxypeptidase (murein4p4p) (periplasm), encoded by ldtD or ldtA or ldtC or ldtE or ldtB.
- H2O + Two linked disacharide tetrapeptide and tripeptide murein units (uncrosslinked, middle of chain) => Two linked disacharide tripeptide murein units (uncrosslinked, middle of chain) + D-Alanine in the periplasm. Murein L,D-carboxypeptidase (murein4p3p) (periplasm), encoded by ldtC or ldtB or ldtA or ldtE or ldtD.
- Two linked disacharide pentapeptide murein units (uncrosslinked, middle of chain) + H2O => D-Alanyl-D-alanine + Two linked disacharide pentapeptide and tripeptide murein units (uncrosslinked, middle of chain) in the periplasm. Murein L,D-carboxypeptidase (murein5p5p) (periplasm), encoded by ldtC or ldtE or ldtB or ldtD or ldtA.
- H2O + Two linked disacharide pentapeptide and tripeptide murein units (uncrosslinked, middle of chain) => D-Alanine + Two linked disacharide tetrapeptide and tripeptide murein units (uncrosslinked, middle of chain) in the periplasm. Murein D,D-carboxypeptidase (murein5p3p) (periplasm), encoded by dacA or dacB or dacC or dacD or yfeW or ampH.

Genes: dacA, dacB, dacC, dacD, ampH, yfeW, murJ, ftsW, mtgA, mrcA, pbpC, mrcB, mrdA, ftsI, ldtE, ldtD, ldtC, ldtB, ldtA